One subsystem of Roseibacterium-elongatum (paromita98/RECONSTRUCTION-OF-GENOME-SCALE-METABOLIC-MODEL), a genome-scale metabolic model of Roseicyclus elongatus: 5 reactions.

reaction | equation | compartment | EC | gene rule | PMID
Glycerone phosphate phosphohydrolase (alkaline optimum) | H2O + Glycerone-phosphate -> Phosphate + Glycerone | cytosol | 3.1.3.2 | - | -
thiamin monophosphate phosphohydrolase | H2O + Thiamine phosphate -> Phosphate + Thiamin | cytosol | 3.1.3.2 | - | -
4-Nitrophenyl phosphate phosphohydrolase | H2O + 4-Nitrophenyl phosphate -> Phosphate + PNP | cytosol | 3.1.3.2 | - | -
2-Amino-4-hydroxy-6-(erythro-1,2,3-trihydroxypropyl) dihydropteridine triphosphate phosphohydrolase (alkaline optimum) | 3 H2O + 7,8-Dihydroneopterin 3'-triphosphate -> 3 Phosphate + 2 H+ + Dihydroneopterin | cytosol | 3.1.3.2, 3.1.3.1 | - | -
alkaline phosphatase | H2O + ethylphosphate -> Phosphate + Ethanol | cytosol | 3.1.3.2, 3.1.3.1 | - | -

Subsystem: diethylphosphate degradation